AGORA2 Escherichia coli P0299438 2: Fructose and mannose metabolism
Organism: Escherichia coli P0299438 2
18 reactions and 16 genes.

- D-Fructose 1-phosphate <=> Dihydroxyacetone phosphate + D-Glyceraldehyde in the cytosol. D-Fructose 1-Phosphate D-Glyceraldehyde-3-Phosphate-Lyase (EC 4.1.2.13), encoded by ECP02994382_RS15280. Rhea 30854; KEGG R02568; MetaNetX MNXR99460.
- L-Fuculose 1-phosphate <=> Dihydroxyacetone phosphate + (S)-lactaldehyde in the cytosol. L-fuculose 1-phosphate aldolase (EC 4.1.2.17), encoded by ECP02994382_RS14780. MetaNetX MNXR82812.
- L-Rhamnulose 1-phosphate <=> Dihydroxyacetone phosphate + (S)-lactaldehyde in the cytosol. Rhamnulose-1-phosphate aldolase (EC 4.1.2.19), encoded by ECP02994382_RS20715. MetaNetX MNXR84117.
- L-fucose <=> L-fuculose in the cytosol. L-fucose isomerase (EC 5.3.1.25), encoded by ECP02994382_RS14790. MetaNetX MNXR2192.
- ATP + L-fuculose => ADP + L-Fuculose 1-phosphate + H+ in the cytosol. L-fuculokinase (EC 2.7.1.51), encoded by ECP02994382_RS14795. MetaNetX MNXR2193.
- ATP + D-Mannose => ADP + H+ + D-Mannose 6-phosphate in the cytosol. Hexokinase (D-Mannose:ATP) (EC 2.7.1.1, 2.7.1.7), no gene assigned. Rhea 11031; KEGG R01326; MetaNetX MNXR95795.
- D-Mannose 6-phosphate <=> D-Fructose 6-phosphate in the cytosol. Mannose-6-Phosphate Isomerase (EC 5.3.1.8), encoded by ECP02994382_RS07400 or ECP02994382_RS10750. KEGG R01819; MetaNetX MNXR101382.
- D-Mannitol 1-phosphate + NAD+ <=> D-Fructose 6-phosphate + H+ + NADH in the cytosol. mannitol-1-phosphate 5-dehydrogenase (EC 1.1.1.17), encoded by ECP02994382_RS18855. MetaNetX MNXR83262.
- NAD+ + D-Sorbitol 6-phosphate <=> D-Fructose 6-phosphate + H+ + NADH in the cytosol. sorbitol-6-phosphate dehydrogenase (EC 1.1.1.140), encoded by ECP02994382_RS14290. MetaNetX MNXR84172.
- D-Mannose 1-phosphate <=> D-Mannose 6-phosphate in the cytosol. Phosphomannomutase (EC 5.4.2.8), encoded by ECP02994382_RS10745. Rhea 11143; KEGG R01818; MetaNetX MNXR101729.
- GDP + H+ + D-Mannose 1-phosphate => GDP-alpha-D-mannose(2-) + phosphate in the cytosol. Mannose-1-Phosphate Guanylyltransferase (GDP) (EC 2.7.7.22), encoded by ECP02994382_RS10750. Rhea 12908; KEGG R00883; MetaNetX MNXR101376.
- GDP-alpha-D-mannose(2-) => GDP-4-dehydro-6-deoxy-alpha-D-mannose(2-) + H2O in the cytosol. GDP-D-Mannose Dehydratase (EC 4.2.1.47), encoded by ECP02994382_RS10770. Rhea 23823; KEGG R00888; MetaNetX MNXR100377.
- GDP-4-dehydro-6-deoxy-alpha-D-mannose(2-) + H+ + NADPH => GDP-L-fucose(2-) + NADP+ in the cytosol. GDP-L-Fucose Synthase (EC 1.1.1.271), encoded by ECP02994382_RS10765. Rhea 18888; KEGG R05692; MetaNetX MNXR100108.
- H2O + mannotriose (beta-1,4) <=> D-Galactose + Melibiose in the cytosol. Alpha-galactosidase (EC 3.2.1.22), encoded by ECP02994382_RS21960. MetaNetX MNXR79744.
- L-Rhamnose <=> L-Rhamnulose in the cytosol. L-rhamnose isomerase (EC 5.3.1.14), encoded by ECP02994382_RS20720. MetaNetX MNXR4630.
- ATP + L-Rhamnulose => ADP + H+ + L-Rhamnulose 1-phosphate in the cytosol. rhamnulokinase (EC 2.7.1.5), encoded by ECP02994382_RS20725. MetaNetX MNXR4631.
- D-glucose <=> D-Fructose in the cytosol. xylose isomerase (EC 5.3.1.5), encoded by ECP02994382_RS18655. MetaNetX MNXR93649.
- ATP + D-Fructose => ADP + D-Fructose 6-phosphate + H+ in the cytosol. Hexokinase (D-Fructose:ATP) (EC 2.7.1.1, 2.7.1.4), no gene assigned. KEGG R00867; MetaNetX MNXR100614.

Genes: ECP02994382_RS15280, ECP02994382_RS14790, ECP02994382_RS14795, ECP02994382_RS14780, ECP02994382_RS10765, ECP02994382_RS10770, ECP02994382_RS18855, ECP02994382_RS10750, ECP02994382_RS07400, ECP02994382_RS21960, ECP02994382_RS10745, ECP02994382_RS20720, ECP02994382_RS20725, ECP02994382_RS20715, ECP02994382_RS14290, ECP02994382_RS18655